Bile acid metabolism in Escherichia coli O157 str NCCP15739
Subsystem of AGORA2 Escherichia coli O157 str NCCP15739, a genome-scale metabolic model of Escherichia coli O157 str NCCP15739, version 2.01. It holds 3 reactions.

reaction | equation | compartment | EC | gene rule | PMID
7AHSDH: 7-alpha-hydroxysteroid dehydrogenase | Cholate + Nicotinamide adenine dinucleotide ⇌ 3alpha,12alpha-Dihydroxy-7-oxo-5beta-cholanate + proton + Nicotinamide adenine dinucleotide - reduced | cytosol | - | - | -
7AHSDHepp: 7-alpha hydroxysteroid dehydrogenase, NAD+ dependent, cholate specific, periplasmatic | Cholate [periplasm] + Nicotinamide adenine dinucleotide [cytosol] ⇌ 3alpha,12alpha-Dihydroxy-7-oxo-5beta-cholanate [periplasm] + proton [cytosol] + Nicotinamide adenine dinucleotide - reduced [cytosol] | several | - | - | -
CDCA7aHSDHepp: 7-alpha hydroxysteroid dehydrogenase, NAD+ dependent, chenodeoxycholate specific, periplasmatic | chenodeoxycholate [periplasm] + Nicotinamide adenine dinucleotide [cytosol] ⇌ 7-Dehydrochenodeoxycholate [periplasm] + proton [cytosol] + Nicotinamide adenine dinucleotide - reduced [cytosol] | several | - | - | -